Purine and Pyrimidine Biosynthesis in an organism or community that the file does not name
Subsystem of L_helveticus_CNRZ32 (BioSystemsUM/lab_models), a genome-scale metabolic model of an organism or community that the file does not name. It holds 22 reactions and 20 genes.
The model file names no subsystems; reactions are grouped by the subsystem or pathway that their identifiers have in BiGG, VMH, KEGG or MetaCyc, so a group may be only a fragment of its pathway.

1. Aspartate carbamoyltransferase (ASPCT), EC 2.1.3.2
   L-Aspartate + Carbamoyl phosphate -> N-Carbamoyl-L-aspartate + H+ + Phosphate  (cytoplasm)
   Genes: carB [LHE_RS19410]

2. Dihydroorotase (DHORTS), EC 3.5.2.3
   (S)-Dihydroorotate + H2O <-> N-Carbamoyl-L-aspartate + H+  (cytoplasm)
   Genes: LHE_RS19420

3. YUMP synthetase (YUMPS)
   Alpha-D-Ribose 5-phosphate + Uracil <-> H2O + Pseudouridine 5 phosphate  (cytoplasm)
   Genes: LHE_RS20550

4. Orotidine-5'-phosphate decarboxylase (OMPDC), EC 4.1.1.23
   H+ + Orotidine 5-phosphate -> CO2 + UMP  (cytoplasm)
   Genes: pyrF [LHE_RS19440]

5. CTP synthase (glutamine) (CTPS2), EC 6.3.4.2
   ATP + L-Glutamine + H2O + UTP -> ADP + CTP + L-Glutamate + 2 H+ + Phosphate  (cytoplasm)
   Genes: LHE_RS22275

6. Phosphoribosylaminoimidazole carboxylase (AIRC2), EC 6.3.4.18
   5-amino-1-(5-phospho-D-ribosyl)imidazole + ATP + Bicarbonate -> 5-phosphoribosyl-5-carboxyaminoimidazole + ADP + H+ + Phosphate  (cytoplasm)
   Genes: purK [LHE_RS19900]

7. Phosphoribosylaminoimidazole carboxylase (mutase rxn) (AIRC3), EC 5.4.99.18
   5-phosphoribosyl-5-carboxyaminoimidazole <-> 5-amino-1-(5-phospho-D-ribosyl)imidazole-4-carboxylate  (cytoplasm)
   Genes: purE [LHE_RS19905]

8. Phosphoribosylaminoimidazolesuccinocarboxamide synthase (PRASCSi), EC 6.3.2.6
   5-amino-1-(5-phospho-D-ribosyl)imidazole-4-carboxylate + L-Aspartate + ATP -> (S)-2-5-Amino-1-(5-phospho-D-ribosyl)imidazole-4-carboxamidosuccinate + ADP + H+ + Phosphate  (cytoplasm)
   Genes: LHE_RS19880

9. Adenylosuccinate lyase (ADSL2r), EC 4.3.2.2
   (S)-2-5-Amino-1-(5-phospho-D-ribosyl)imidazole-4-carboxamidosuccinate <-> 5-Amino-1-(5-Phospho-D-ribosyl)imidazole-4-carboxamide + Fumarate  (cytoplasm)
   Genes: purB [LHE_RS12620]

10. Phosphoribosylaminoimidazolecarboxamide formyltransferase (AICART), EC 2.1.2.3
   10-Formyltetrahydrofolate + 5-Amino-1-(5-Phospho-D-ribosyl)imidazole-4-carboxamide <-> 5-Formamido-1-(5-phospho-D-ribosyl)imidazole-4-carboxamide + 5,6,7,8-Tetrahydrofolate  (cytoplasm)
   Genes: purH [LHE_RS19850]

11. IMP cyclohydrolase (IMPC), EC 2.1.2.3, 3.5.4.10
   H2O + IMP <-> 5-Formamido-1-(5-phospho-D-ribosyl)imidazole-4-carboxamide  (cytoplasm)
   Genes: purH [LHE_RS19850]

12. Fumarate dependent DHORD (DHORDfum), EC 1.3.98.1
   (S)-Dihydroorotate + Fumarate -> Orotate + Succinate  (cytoplasm)
   Genes: LHE_RS19435

13. Orotate phosphoribosyltransferase (ORPT), EC 2.4.2.10
   Orotidine 5-phosphate + Diphosphate <-> Orotate + 5-Phospho-alpha-D-ribose 1-diphosphate  (cytoplasm)
   Genes: LHE_RS19445

14. Glutamine phosphoribosyldiphosphate amidotransferase (GLUPRT), EC 2.4.2.14
   L-Glutamine + H2O + 5-Phospho-alpha-D-ribose 1-diphosphate -> L-Glutamate + Diphosphate + 5-Phospho-beta-D-ribosylamine  (cytoplasm)
   Genes: LHE_RS19860

15. Phosphoribosylglycinamide synthase (PRAGSr), EC 6.3.4.13
   ATP + Glycine + 5-Phospho-beta-D-ribosylamine -> ADP + N1-(5-Phospho-D-ribosyl)glycinamide + H+ + Phosphate  (cytoplasm)
   Genes: purD [LHE_RS19845] or LHE_RS20365

16. Phosphoribosylglycinamide formyltransferase (GARFT), EC 2.1.2.2
   10-Formyltetrahydrofolate + N1-(5-Phospho-D-ribosyl)glycinamide -> N2-Formyl-N1-(5-phospho-D-ribosyl)glycinamide + H+ + 5,6,7,8-Tetrahydrofolate  (cytoplasm)
   Genes: purH [LHE_RS19850] or LHE_RS19855

17. IMP dehydrogenase (IMPD), EC 1.1.1.205
   H2O + IMP + NAD+ -> H+ + NADH + Xanthosine 5-phosphate  (cytoplasm)
   Genes: LHE_RS22440

18. GMP synthase (GMPS), EC 6.3.5.2
   Ammonium + ATP + Xanthosine 5-phosphate -> AMP + GMP + 2 H+ + Diphosphate  (cytoplasm)
   Genes: guaA [LHE_RS22210]

19. GMP reductase (GMPR), EC 1.7.1.7
   GMP + 2 H+ + NADPH -> Ammonium + IMP + NADP+  (cytoplasm)
   Genes: LHE_RS12610

20. Adenylosuccinate synthase (ADSS), EC 6.3.4.4
   L-Aspartate + GTP + IMP -> N6-(1,2-Dicarboxyethyl)-AMP + GDP + 2 H+ + Phosphate  (cytoplasm)
   Genes: LHE_RS12615

21. Adenylsuccinate lyase (ADSL1r), EC 4.3.2.2
   N6-(1,2-Dicarboxyethyl)-AMP -> AMP + Fumarate  (cytoplasm)
   Genes: purB [LHE_RS12620]

22. GMP synthase (GMPS2), EC 6.3.5.2
   ATP + L-Glutamine + H2O + Xanthosine 5-phosphate -> AMP + L-Glutamate + GMP + 2 H+ + Diphosphate  (cytoplasm)
   Genes: guaA [LHE_RS22210]